Purine metabolism in an organism or community that the file does not name
Subsystem of SRR9275332.asm1 (Gibbons-Lab/2021_microbiome_course_data), a genome-scale metabolic model of an organism or community that the file does not name. It holds 12 reactions and 9 genes.
The model file names no subsystems; reactions are grouped by the subsystem or pathway that their identifiers have in BiGG, VMH, KEGG or MetaCyc, so a group may be only a fragment of its pathway.

1. DGTP:pyruvate 2-O-phosphotransferase, cytosol (AGPOP), EC 2.7.1.40
   DGDP + H+ + Phosphoenolpyruvate → DGTP + Pyruvate  (cytosol)
   Genes: k141_37_31
   Rhea 30791, 30792; KEGG R01858; MetaNetX MNXR95613

2. ANTDR
   ATP + Reduced FMN → DATP + FMN C17H19N4O9P + H2O  (cytosol)
   Genes: k141_24_185

3. AP3S
   ADP + ATP + 4 H+ → P1,P3-Bis(5-adenosyl) triphosphate + Diphosphate  (cytosol)
   Genes: k141_54_5

4. TPHAP
   H2O + P1,P3-Bis(5-adenosyl) triphosphate → ADP + AMP + 5 H+  (cytosol)

5. ATAH_1
   Allantoate + H2O ⇌ (-)-Ureidoglycolate + Urea  (cytosol)

6. Deoxyguanosine kinase (DGNSK), EC 2.7.1.113, 2.7.1.145, 2.7.1.74
   ATP + Deoxyguanosine → ADP + DGMP + H+  (cytosol)
   Genes: k141_24_57
   Rhea 19201, 19202; KEGG R01967; MetaNetX MNXR97323

7. GDPDPKE
   ATP + GTP + 6 H+ → AMP + PppGpp  (cytosol)
   Genes: k141_40_2 or k141_40_36

8. GDTPR
   H2O + PppGpp → 8 H+ + Phosphate + Guanosine 3',5'-bis(diphosphate)  (cytosol)
   Genes: k141_37_62 or k141_40_36

9. PPGPPDPE
   H2O + PppGpp → GTP + 7 H+ + Diphosphate  (cytosol)
   Genes: k141_40_2

10. Ribosylpyrimidine nucleosidase (GNNUC), EC 3.2.2.1, 3.2.2.8
   Guanosine + H2O → Guanine + D-Ribose  (cytosol)
   Genes: k141_24_27 or k141_50_1
   Rhea 30771, 30772; KEGG R01677; MetaNetX MNXR100392

11. RNTR2_2
   Reduced FMN + GTP → DGTP + FMN C17H19N4O9P + H2O  (cytosol)
   Genes: k141_24_185

12. DATP:pyruvate O2-phosphotransferase Purine metabolism EC:2.7.1.40 (r0280)
   DADP + H+ + Phosphoenolpyruvate → DATP + Pyruvate  (cytosol)
   Genes: k141_37_31
   Rhea 30727, 30728; KEGG R01138; MetaNetX MNXR97145

Genes: k141_37_31, k141_24_185, k141_54_5, k141_24_57, k141_40_2, k141_40_36, k141_37_62, k141_24_27, k141_50_1